# Cardiolipin Biosynthesis CL(13:0/i-18:0/25:0/25:0) (SMP0198480)

Organism: Homo sapiens
Category: Metabolite Pathway / Metabolic

## Summary
Cardiolipin (CL) is an important component of the inner mitochondrial membrane where it constitutes about 20% of the total lipid composition. It is essential for the optimal function of numerous enzymes that are involved in mitochondrial energy metabolism (Wikipedia). Cardiolipin biosynthesis occurs mainly in the mitochondria, but there also exists an alternative synthesis route for CDP-diacylglycerol that takes place in the endoplasmic reticulum. This second route may supplement this pathway. All membrane-localized enzymes are coloured dark green in the image. First, dihydroxyacetone phosphate (or glycerone phosphate) from glycolysis is used by the cytosolic enzyme glycerol-3-phosphate dehydrogenase [NAD(+)] to synthesize sn-glycerol 3-phosphate. Second, the mitochondrial outer membrane enzyme glycerol-3-phosphate acyltransferase esterifies an acyl-group to the sn-1 position of sn-glycerol 3-phosphate to form 1-acyl-sn-glycerol 3-phosphate (lysophosphatidic acid or LPA). Third, the enzyme 1-acyl-sn-glycerol-3-phosphate acyltransferase converts LPA into phosphatidic acid (PA or 1,2-diacyl-sn-glycerol 3-phosphate) by esterifying an acyl-group to the sn-2 position of the glycerol backbone. PA is then transferred to the inner mitochondrial membrane to continue cardiolipin synthesis. Fourth, magnesium-dependent phosphatidate cytidylyltransferase catalyzes the conversion of PA into CDP-diacylglycerol. Fifth, CDP-diacylglycerol--glycerol-3-phosphate 3-phosphatidyltransferase synthesizes phosphatidylglycerophosphate (PGP). Sixth, phosphatidylglycerophosphatase and protein-tyrosine phosphatase dephosphorylates PGP to form phosphatidylglycerol (PG). Last, cardiolipin synthase catalyzes the synthesis of cardiolipin by transferring a phosphatidyl group from a second CDP-diacylglycerol to PG. It requires a divalent metal cation cofactor.

## Reactions among these elements
1. Dihydroxyacetone phosphate + NADH => Glycerol 3-phosphate + NAD; catalyst: Glycerol-3-phosphate dehydrogenase [NAD(+)], cytoplasmic (GPD1)

## Proteins
Glycerol-3-phosphate dehydrogenase [NAD(+)], cytoplasmic (GPD1, P21695); 1-Acyl-sn-glycerol-3-phosphate acyltransferase epsilon (AGPAT5, Q9NUQ2); Phosphatidate cytidylyltransferase 2 (CDS2, O95674); CDP-diacylglycerol--glycerol-3-phosphate 3-phosphatidyltransferase, mitochondrial (PGS1, Q32NB8); Phosphatidylglycerophosphatase and protein-tyrosine phosphatase 1 (PTPMT1, Q8WUK0); Cardiolipin synthase (CRLS1, Q9UJA2); Glycerol-3-phosphate acyltransferase

## Genes in the diagram
GPAM

## Metabolites
CDP-DG(25:0/25:0); Coenzyme A; Cytidine monophosphate; Cytidine triphosphate; Dihydroxyacetone phosphate; Glycerol 3-phosphate; Hydrogen Ion; Isooctadecanoyl-CoA; NAD; NADH; PG(16:0/16:0); Phosphate; Pyrophosphate; Tridecanoyl-CoA; Water

## References
PMID 16678169, PMID 21173190, PMID 22409430, PMID 18238778, PMID 24549054, PMID 7772607, PMID 14702039, PMID 17974005